Carnitine shuttle (peroxisomal) in Homo sapiens
Subsystem of blankName (saracardoso/Metabolic_Models), a genome-scale metabolic model of Homo sapiens. It holds 8 reactions and 7 genes.

- L-carnitine [cytosol] + malonyl-carnitin [peroxisome] → L-carnitine [peroxisome] + malonyl-carnitin [cytosol]. MAR03027, no gene assigned. PMID 14598172, 18406340, 6361812, 8132483, 1735445, 1988962, 2351134, 2355017, 7892212. Closed in the default model.
- L-carnitine [cytosol] + O-acetylcarnitine [peroxisome] ⇌ L-carnitine [peroxisome] + O-acetylcarnitine [cytosol]. MAR03029, encoded by CRAT. PMID 14598172, 1735445, 18406340, 1988962, 2351134, 2355017, 6361812, 7892212, 8132483.
- CoA + O-acetylcarnitine ⇌ acetyl-CoA + L-carnitine in the peroxisome. MAR03030 (EC 2.3.1.7), encoded by CRAT. PMID 2351134, 12562770, 14598172, 2351134, 6361812, 8132483.
- CoA + O-propanoylcarnitine ⇌ L-carnitine + propanoyl-CoA in the peroxisome. MAR03037 (EC 2.3.1.137), encoded by CRAT. PMID 2351134, 12562770.
- CoA + malonyl-carnitin → L-carnitine + malonyl-CoA in the peroxisome. MAR03028 (EC 2.3.1.21), encoded by CPT1A or CPT1C or CPT1B. PMID 1735445, 1988962, 2355017, 6361812, 7892212. Closed in the default model.
- L-carnitine [cytosol] + L-octanoylcarnitine [peroxisome] → L-carnitine [peroxisome] + L-octanoylcarnitine [cytosol]. MAR03033, encoded by SLC25A20 or SLC25A29. PMID 14598172, 18406340, 6361812, 8132483, 1735445, 1988962, 2351134, 2355017, 7892212. Closed in the default model.
- CoA + L-octanoylcarnitine → L-carnitine + octanoyl-CoA in the peroxisome. MAR03034 (EC 2.3.1.137), encoded by CROT. PMID 1735445, 1988962, 2355017, 6361812, 7892212. Closed in the default model.
- L-carnitine [cytosol] + O-propanoylcarnitine [peroxisome] → L-carnitine [peroxisome] + O-propanoylcarnitine [cytosol]. MAR03035, encoded by SLC25A20 or SLC25A29. Closed in the default model.

Genes: CPT1A, CPT1C, CPT1B, CRAT, SLC25A20, SLC25A29, CROT